A KEGG organism pathway
Organism: Prochlorococcus marinus MIT 9211 (Prokaryotes > Bacteria > Cyanobacteriota > Prochlorococcus)
Derived from the reference map by orthology, which does not show that the pathway is active here.

## Reaction sequence 1 (genes listed for only part of it)
1. GTP => 2,5-Diamino-6-(5-phospho-D-ribosylamino)pyrimidin-4(3H)-one. GTP + 4 H2O <=> Formate + 2,5-Diamino-6-(5-phospho-D-ribosylamino)pyrimidin-4(3H)-one + 2 Orthophosphate (R00425, EC 3.5.4.25). Catalysed by 3,4-dihydroxy 2-butanone 4-phosphate synthase / GTP cyclohydrolase II: ribB (P9211_08711).
2. 2,5-Diamino-6-(5-phospho-D-ribosylamino)pyrimidin-4(3H)-one => 5-Amino-6-(5'-phosphoribosylamino)uracil. 2,5-Diamino-6-(5-phospho-D-ribosylamino)pyrimidin-4(3H)-one + H2O <=> 5-Amino-6-(5'-phosphoribosylamino)uracil + Ammonia (R03459, EC 3.5.4.26). Catalysed by diaminohydroxyphosphoribosylaminopyrimidine deaminase / 5-amino-6-(5-phosphoribosylamino)uracil reductase: P9211_13081.
3. 5-Amino-6-(5'-phosphoribosylamino)uracil => 5-Amino-6-(5'-phospho-D-ribitylamino)uracil. 5-Amino-6-(5'-phospho-D-ribitylamino)uracil + NADP+ <=> 5-Amino-6-(5'-phosphoribosylamino)uracil + NADPH + H+ (R03458, EC 1.1.1.193). Catalysed by diaminohydroxyphosphoribosylaminopyrimidine deaminase / 5-amino-6-(5-phosphoribosylamino)uracil reductase: P9211_13081.
4. 5-Amino-6-(5'-phospho-D-ribitylamino)uracil => 5-Amino-6-(1-D-ribitylamino)uracil. Reaction R07280. No gene is listed for this step.
5. New starting compound: D-Ribulose 5-phosphate => L-3,4-Dihydroxybutan-2-one 4-phosphate. D-Ribulose 5-phosphate <=> L-3,4-Dihydroxybutan-2-one 4-phosphate + Formate (R07281, EC 4.1.99.12). Catalysed by 3,4-dihydroxy 2-butanone 4-phosphate synthase / GTP cyclohydrolase II: ribB.
6. 5-Amino-6-(1-D-ribitylamino)uracil + L-3,4-Dihydroxybutan-2-one 4-phosphate => 6,7-Dimethyl-8-(D-ribityl)lumazine. 5-Amino-6-(1-D-ribitylamino)uracil + L-3,4-Dihydroxybutan-2-one 4-phosphate <=> 6,7-Dimethyl-8-(D-ribityl)lumazine + 2 H2O + Orthophosphate (R04457, EC 2.5.1.78). Catalysed by 6,7-dimethyl-8-ribityllumazine synthase: ribH (P9211_17691).
7. 6,7-Dimethyl-8-(D-ribityl)lumazine => Riboflavin. 2 6,7-Dimethyl-8-(D-ribityl)lumazine <=> Riboflavin + 5-Amino-6-(1-D-ribitylamino)uracil (R00066, EC 2.5.1.9). Catalysed by riboflavin synthase: ribE (P9211_04391).
8. Riboflavin => FMN. ATP + Riboflavin <=> ADP + FMN (R00549, EC 2.7.1.26). Catalysed by riboflavin kinase / FMN adenylyltransferase: ribF (P9211_13171).
9. FMN => FAD. ATP + FMN <=> Diphosphate + FAD (R00161, EC 2.7.7.2). Catalysed by riboflavin kinase / FMN adenylyltransferase: ribF.

## Further reactions
  Dimethylallyl phosphate + Reduced FMN => Prenylated FMNH2. Dimethylallyl phosphate + Reduced FMN <=> Prenylated FMNH2 + Orthophosphate (R11225, EC 2.5.1.129). Catalysed by flavin prenyltransferase: ubiX (P9211_09161).
  Dimethylallyl diphosphate => Dimethylallyl phosphate. Dimethylallyl diphosphate + H2O <=> Dimethylallyl phosphate + Orthophosphate (R12896, EC 3.6.1.-). Catalysed by ADP-ribose diphosphatase: P9211_03121.

Name of this pathway: Riboflavin metabolism - Prochlorococcus marinus MIT 9211
KEGG pathway pmj00740
Class: Metabolism > Metabolism of cofactors and vitamins
